TRUNC_070 (petemeng/metagenomics-best-practices): palmitoleate biosynthesis II (plants and bacteria)
Organism: an organism or community that the file does not name
5 reactions.

1. Dodecanoyl-[acyl-carrier-protein] hydrolase (rxn06556_c0), EC 3.1.2.14
   H2O + Dodecanoyl-ACP -> H+ + ACP + ddca  (cytosol)
   KEGG R04014; MetaNetX MNXR108591

2. fatty-acyl-ACP hydrolase (rxn08433_c0), EC 3.1.2.14
   H2O + Decanoyl-ACP -> H+ + ACP + Decanoate  (cytosol)
   KEGG R08158; MetaNetX MNXR111735

3. fatty-acyl-ACP hydrolase (rxn08434_c0), EC 3.1.2.14
   H2O + Myristoyl-ACP -> H+ + ACP + Myristic acid  (cytosol)
   KEGG R08159; MetaNetX MNXR111736

4. fatty-acyl-ACP hydrolase (rxn08438_c0), EC 3.1.2.14
   H2O + Octanoyl-ACP -> H+ + ACP + octanoate  (cytosol)
   KEGG R08157; MetaNetX MNXR111734

5. fatty-acyl-ACP hydrolase (rxn09456_c0), EC 3.1.2.14
   H2O + Octadecanoyl-ACP -> H+ + ACP + ocdca  (cytosol)